initial_model (xw685813-arch/ecixeh674): Glycine, serine and threonine metabolism
Organism: an organism or community that the file does not name
16 reactions and 19 genes.
The model file names no subsystems; reactions are grouped by the subsystem or pathway that their identifiers have in BiGG, VMH, KEGG or MetaCyc, so a group may be only a fragment of its pathway.

1. ATP:L-aspartate 4-phosphotransferase, EC 2.7.2.4
   ATP + L-Aspartate <-> ADP + 4-Phospho-L-aspartate  (cytosol)
   Genes: Y3.CDS.3295

2. L-Aspartate-4-semialdehyde:NADP+ oxidoreductase (phosphorylating), EC 1.2.1.11
   NADPH + H+ + 4-Phospho-L-aspartate -> NADP + Phosphate + L-Aspartate4-semialdehyde  (cytosol)
   Genes: Y3.CDS.1733

3. L-Homoserine:NAD+ oxidoreductase, EC 1.1.1.3
   NAD + L-Homoserine <-> NADH + H+ + L-Aspartate4-semialdehyde  (cytosol)
   Genes: Y3.CDS.3297

4. L-Homoserine:NADP+ oxidoreductase, EC 1.1.1.3
   NADP + L-Homoserine <-> NADPH + H+ + L-Aspartate4-semialdehyde  (cytosol)
   Genes: Y3.CDS.3297

5. 5,10-Methylenetetrahydrofolate:glycine hydroxymethyltransferase, EC 2.1.2.1
   H2O + Glycine + 5-10-Methylenetetrahydrofolate <-> L-Serine + Tetrahydrofolate  (cytosol)
   Genes: Y3.CDS.529

6. L-serine ammonia-lyase, EC 4.3.1.19, 4.3.1.17
   L-Serine -> NH3 + Pyruvate  (cytosol)
   Genes: Y3.CDS.2696

7. L-serine hydro-lyase [adding 1-C-(indol-3-yl)glycerol 3-phosphate; L-tryptophan and glyceraldehyde-3-phosphate-forming], EC 4.2.1.20
   L-Serine + Indoleglycerol phosphate -> H2O + L-Tryptophan + Glyceraldehyde3-phosphate  (cytosol)
   Genes: Y3.CDS.1614 and Y3.CDS.1615

8. L-serine hydro-lyase (adding homocysteine; L-cystathionine-forming), EC 4.2.1.22
   L-Serine + Homocysteine <-> H2O + (2R)-2-azaniumyl-4-{[(2R)-2-azaniumyl-2-carboxylatoethyl]sulfanyl}butanoate  (cytosol)
   Genes: Y3.CDS.2090

9. ATP:L-homoserine O-phosphotransferase, EC 2.7.1.39
   ATP + L-Homoserine -> ADP + H+ + O-Phospho-L-homoserine  (cytosol)
   Genes: Y3.CDS.2450 and Y3.CDS.3296

10. O-phospho-L-homoserine phosphate-lyase (adding water;L-threonine-forming), EC 4.2.3.1, 4.2.99.2
   H2O + O-Phospho-L-homoserine -> Phosphate + L-Threonine  (cytosol)
   Genes: Y3.CDS.516

11. L-threonine ammonia-lyase (2-oxobutanoate-forming), EC 4.3.1.19
   L-Threonine -> NH3 + 2-Oxobutyrate  (cytosol)
   Genes: Y3.CDS.2696

12. 3-Phospho-D-glycerate:NAD+ 2-oxidoreductase, EC 1.1.1.95
   NAD + 3-Phosphoglycerate <-> NADH + H+ + 3-Phosphonooxypyruvate  (cytosol)
   Genes: Y3.CDS.42 and Y3.CDS.2706 and Y3.CDS.2839

13. 3-Phosphoserine:2-oxoglutarate aminotransferase, EC 2.6.1.52
   2-Oxoglutarate + phosphoserine <-> L-Glutamate + 3-Phosphonooxypyruvate  (cytosol)
   Genes: Y3.CDS.41

14. L-cystathionine cysteine-lyase (deaminating; 2-oxobutanoate-forming), EC 4.4.1.1
   H2O + Cystathionine -> NH3 + L-Cysteine + 2-Oxobutyrate  (cytosol)
   Genes: Y3.CDS.2093

15. choline dehydrogenase, EC 1.1.1.1
   NAD + Choline <-> NADH + H+ + Betaine aldehyde  (cytosol)
   Genes: (Y3.CDS.1690 and Y3.CDS.1436) or Y3.CDS.686

16. L-O-Phosphoserine phosphohydrolase, EC 3.1.3.3
   H2O + phosphoserine -> Phosphate + L-Serine  (cytosol)